One subsystem of Male whole body metabolic reconstruction, Harvetta. (Digital-Metabolic-Twin-Centre/gpuGEM), a genome-scale metabolic model of Homo sapiens: 280 reactions and 100 genes (part 52 of 58).

(continued) and NSF and ATP5MC1 and ATP5PD and ATP5PF and ATP5MF and ATP5ME and ATP5PB) or (ATP5MG and NSF and ATP5MC1 and ATP5MF and ATP5PD and ATP5PF and ATP5ME and ATP5PB) or (ATP5MG and NSF and ATP5PD and ATP5PF and ATP5MC2 and ATP5PB and ATP5MF and ATP5ME) or (NSF and ATP5MF and ATP5PB and ATP5PD and ATP5PF and ATP5ME and ATP5MC3 and ATP5MG) or (ATP5MG and ATP5MC2 and NSF and ATP5PD and ATP5MF and ATP5PB and ATP5PF and ATP5ME) or (NSF and ATP5MF and ATP5PB and ATP5PD and ATP5ME and ATP5MC3 and ATP5MG and ATP5PF) or (ATP5MC2 and NSF and ATP5PB and ATP5PD and ATP5ME and ATP5MG and ATP5MF and ATP5PF) or (ATP5MC3 and NSF and ATP5MF and ATP5PB and ATP5PD and ATP5ME and ATP5MG and ATP5PF) or (NSF and ATP5PD and ATP5PF and ATP5ME and ATP5MC3 and ATP5PB and ATP5MG and ATP5MF) or (NSF and ATP5PB and ATP5PF and ATP5PD and ATP5ME and ATP5MC3 and ATP5MG and ATP5MF) or (ATP5MG and NSF and ATP5PD and ATP5MF and ATP5PB and ATP5PF and ATP5MC1 and ATP5ME) or (NSF and ATP5MF and ATP5PB and ATP5PD and ATP5MC1 and ATP5ME and ATP5MG and ATP5PF) or (NSF and ATP5MF and ATP5PB and ATP5PD and ATP5ME and ATP5MG and ATP5PF and ATP5MC3) or (ATP5MG and NSF and ATP5PD and ATP5PF and ATP5MC2 and ATP5MF and ATP5ME and ATP5PB) or (ATP5MG and NSF and ATP5MC1 and ATP5MF and ATP5PB and ATP5PD and ATP5PF and ATP5ME) or (ATP5MG and ATP5MC2 and NSF and ATP5PD and ATP5PF and ATP5MF and ATP5ME and ATP5PB) or (NSF and ATP5PB and ATP5PD and ATP5PF and ATP5ME and ATP5MG and ATP5MC2 and ATP5MF) or (ATP5MG and NSF and ATP5PD and ATP5MF and ATP5PF and ATP5MC2 and ATP5PB and ATP5ME) or (ATP5MC3 and NSF and ATP5PD and ATP5ME and ATP5PB and ATP5MG and ATP5MF and ATP5PF) or (ATP5MG and ATP5MC2 and NSF and ATP5PD and ATP5MF and ATP5PF and ATP5PB and ATP5ME) or (NSF and ATP5PB and ATP5PD and ATP5ME and ATP5MG and ATP5MF and ATP5MC3 and ATP5PF) or (ATP5MC2 and NSF and ATP5PB and ATP5PD and ATP5PF and ATP5ME and ATP5MG and ATP5MF) or (ATP5MG and NSF and ATP5PD and ATP5MF and ATP5PF and ATP5MC3 and ATP5ME and ATP5PB) or (NSF and ATP5PB and ATP5PD and ATP5ME and ATP5MG and ATP5PF and ATP5MC3 and ATP5MF) or (ATP5MG and NSF and ATP5PD and ATP5MF and ATP5PB and ATP5PF and ATP5ME and ATP5MC3) or (ATP5MG and NSF and ATP5PD and ATP5MF and ATP5PB and ATP5PF and ATP5ME and ATP5MC3) or (ATP5MC3 and NSF and ATP5PB and ATP5PD and ATP5ME and ATP5MG and ATP5PF and ATP5MF) or (ATP5MC3 and ATP5MG and NSF and ATP5PD and ATP5MF and ATP5PB and ATP5PF and ATP5ME) or (NSF and ATP5PB and ATP5PD and ATP5MC1 and ATP5ME and ATP5MG and ATP5MF and ATP5PF) or (ATP5MG and NSF and ATP5PD and ATP5MF and ATP5MC3 and ATP5PF and ATP5ME and ATP5PB) or (NSF and ATP5PD and ATP5PF and ATP5ME and ATP5MC3 and ATP5PB and ATP5MG and ATP5MF) or (ATP5MG and NSF and ATP5PD and ATP5MF and ATP5PB and ATP5MC3 and ATP5PF and ATP5ME) or (ATP5MG and NSF and ATP5PD and ATP5PF and ATP5MF and ATP5ME and ATP5MC3 and ATP5PB) or (NSF and ATP5PB and ATP5PD and ATP5ME and ATP5MC3 and ATP5MG and ATP5MF and ATP5PF) or (ATP5MG and ATP5MC2 and NSF and ATP5PD and ATP5PB and ATP5PF and ATP5MF and ATP5ME) or (NSF and ATP5PF and ATP5PB and ATP5PD and ATP5MC1 and ATP5ME and ATP5MG and ATP5MF) or (ATP5MC3 and NSF and ATP5PD and ATP5PF and ATP5ME and ATP5PB and ATP5MG and ATP5MF) or (ATP5MG and ATP5MC2 and NSF and ATP5PD and ATP5MF and ATP5PF and ATP5ME and ATP5PB) or (ATP5MG and NSF and ATP5PD and ATP5PB and ATP5MF and ATP5MC3 and ATP5PF and ATP5ME) or (ATP5MG and NSF and ATP5PD and ATP5MF and ATP5PB and ATP5PF and ATP5MC3 and ATP5ME) or (NSF and ATP5PB and ATP5PD and ATP5PF and ATP5ME and ATP5MG and ATP5MC2 and ATP5MF) or (ATP5MG and NSF and ATP5PD and ATP5PB and ATP5MF and ATP5MC2 and ATP5PF and ATP5ME) or (ATP5MC3 and ATP5MG and NSF and ATP5PD and ATP5MF and ATP5PF and ATP5ME and ATP5PB) or (NSF and ATP5MF and ATP5PD and ATP5ME and ATP5PB and ATP5MG and ATP5MC2 and ATP5PF) or (NSF and ATP5PB and ATP5PD and ATP5PF and ATP5MC1 and ATP5ME and ATP5MG and ATP5MF) or (ATP5MC2 and NSF and ATP5MF and ATP5PB and ATP5PD and ATP5ME and ATP5MG and ATP5PF) or (ATP5MC3 and ATP5MG and NSF and ATP5PD and ATP5PB and ATP5PF and ATP5MF and ATP5ME) or (ATP5MC3 and ATP5MG and NSF and ATP5PD and ATP5MF and ATP5PF and ATP5ME and ATP5PB) or (ATP5MG and NSF and ATP5PD and ATP5PB and ATP5MF and ATP5MC1 and ATP5PF and ATP5ME) or (ATP5MG and NSF and ATP5PD and ATP5MF and ATP5MC2 and ATP5PB and ATP5PF and ATP5ME) or (ATP5MG and NSF and ATP5MC1 and ATP5PD and ATP5PB and ATP5MF and ATP5PF and ATP5ME) or (ATP5MC3 and ATP5MG and NSF and ATP5PD and ATP5MF and ATP5PB and ATP5PF and ATP5ME) or (ATP5MG and NSF and ATP5MC1 and ATP5PD and ATP5MF and ATP5PB and ATP5PF and ATP5ME) or (ATP5MG and NSF and ATP5PD and ATP5MF and ATP5PB and ATP5PF and ATP5MC1 and ATP5ME) or (ATP5MG and NSF and ATP5PD and ATP5MF and ATP5PF and ATP5ME and ATP5MC3 and ATP5PB) or (ATP5MC2 and NSF and ATP5PB and ATP5PD and ATP5PF and ATP5ME and ATP5MG and ATP5MF) or (ATP5MG and NSF and ATP5MC1 and ATP5PD and ATP5PB and ATP5MF and ATP5PF and ATP5ME) or (NSF and ATP5MF and ATP5PB and ATP5PD and ATP5ME and ATP5MC3 and ATP5MG and ATP5PF) or (NSF and ATP5PB and ATP5PD and ATP5ME and ATP5MC3 and ATP5MG and ATP5PF and ATP5MF) or (ATP5MG and NSF and ATP5MC1 and ATP5PB and ATP5PD and ATP5PF and ATP5MF and ATP5ME) or (ATP5MC3 and ATP5MG and NSF and ATP5PD and ATP5PB and ATP5PF and ATP5MF and ATP5ME) or (ATP5MG and NSF and ATP5PD and ATP5MF and ATP5PF and ATP5MC1 and ATP5ME and ATP5PB) or (ATP5MG and NSF and ATP5MC1 and ATP5PB and ATP5MF and ATP5PD and ATP5PF and ATP5ME) or (ATP5MC3 and NSF and ATP5MF and ATP5PD and ATP5PF and ATP5ME and ATP5PB and ATP5MG) or (ATP5MG and NSF and ATP5PD and ATP5PB and ATP5PF and ATP5MF and ATP5MC3 and ATP5ME) or (ATP5MG and NSF and ATP5PD and ATP5MF and ATP5PF and ATP5MC1 and ATP5ME and ATP5PB) or (ATP5MG and NSF and ATP5PD and ATP5PB and ATP5MF and ATP5PF and ATP5ME and ATP5MC3) or (ATP5MG and NSF and ATP5PD and ATP5MF and ATP5MC2 and ATP5PF and ATP5ME and ATP5PB) or (NSF and ATP5PB and ATP5PD and ATP5ME and ATP5MG and ATP5MC2 and ATP5MF and ATP5PF) or (NSF and ATP5MF and ATP5PB and ATP5PD and ATP5PF and ATP5ME and ATP5MG and ATP5MC3) or (ATP5MG and NSF and ATP5PD and ATP5PB and ATP5MF and ATP5MC2 and ATP5PF and ATP5ME) or (ATP5MC2 and NSF and ATP5MF and ATP5PB and ATP5PD and ATP5PF and ATP5ME and ATP5MG) or (NSF and ATP5MF and ATP5PB and ATP5PD and ATP5MC1 and ATP5ME and ATP5MG and ATP5PF) or (NSF and ATP5MF and ATP5PF and ATP5PD and ATP5ME and ATP5PB and ATP5MG and ATP5MC2) or (ATP5MG and NSF and ATP5MC1 and ATP5PD and ATP5MF and ATP5PF and ATP5ME and ATP5PB) or (ATP5MG and NSF and ATP5MC1 and ATP5PD and ATP5PF and ATP5MF and ATP5ME and ATP5PB) or (ATP5MG and NSF and ATP5PD and ATP5PF and ATP5MF and ATP5MC1 and ATP5ME and ATP5PB) or (ATP5MG and NSF and ATP5PD and ATP5MF and ATP5MC1 and ATP5PF and ATP5ME and ATP5PB) or (ATP5MG and NSF and ATP5MC1 and ATP5PD and ATP5PF and ATP5MF and ATP5ME and ATP5PB) or (ATP5MC2 and NSF and ATP5PD and ATP5ME and ATP5PB and ATP5MG and ATP5PF and ATP5MF) or (ATP5MG and NSF and ATP5PD and ATP5MF and ATP5PB and ATP5MC1 and ATP5PF and ATP5ME) or (NSF and ATP5PD and ATP5ME and ATP5MC3 and ATP5PB and ATP5MG and ATP5MF and ATP5PF) or (ATP5MG and NSF and ATP5PD and ATP5MF and ATP5PB and ATP5PF and ATP5MC3 and ATP5ME) or (ATP5MG and ATP5MC2 and NSF and ATP5PD and ATP5PB and ATP5MF and ATP5PF and ATP5ME) or (ATP5MG and NSF and ATP5PD and ATP5PB and ATP5MF and ATP5PF and ATP5MC3 and ATP5ME) or (ATP5MG and NSF and ATP5PD and ATP5PF and ATP5MF and ATP5MC3 and ATP5ME and ATP5PB) or (ATP5MG and ATP5MC2 and NSF and ATP5PD and ATP5MF and ATP5PB and ATP5PF and ATP5ME) or (ATP5MC3 and NSF and ATP5MF and ATP5PB and ATP5PD and ATP5PF and ATP5ME and ATP5MG) or (ATP5MG and NSF and ATP5PD and ATP5PB and ATP5PF and ATP5MF and ATP5ME and ATP5MC3) or (ATP5MC3 and NSF and ATP5PB and ATP5PD and ATP5ME and ATP5MG and ATP5MF and ATP5PF) or (ATP5MC3 and ATP5MG and NSF and ATP5PD and ATP5MF and ATP5PB and ATP5PF and ATP5ME) or (ATP5MC2 and NSF and ATP5PD and ATP5ME and ATP5PB and ATP5MG and ATP5MF and ATP5PF) or (NSF and ATP5PB and ATP5PD and ATP5MC1 and ATP5ME and ATP5MG and ATP5PF and ATP5MF) or (NSF and ATP5MF and ATP5PD and ATP5ME and ATP5MC3 and ATP5PB and ATP5MG and ATP5PF) or (ATP5MG and NSF and ATP5PD and ATP5MC2 and ATP5MF and ATP5PF and ATP5ME and ATP5PB) or (NSF and ATP5PF and ATP5PB and ATP5PD and ATP5ME and ATP5MG and ATP5MC3 and ATP5MF) or (ATP5MG and NSF and ATP5PD and ATP5PB and ATP5PF and ATP5MC2 and ATP5MF and ATP5ME) or (ATP5MC3 and ATP5MG and NSF and ATP5PD and ATP5MF and ATP5PF and ATP5ME and ATP5PB) or (ATP5MG and NSF and ATP5MC1 and ATP5MF and ATP5PB and ATP5PD and ATP5PF and ATP5ME) or (ATP5MC3 and ATP5MG and NSF and ATP5PD and ATP5MF and ATP5PF and ATP5ME and ATP5PB) or (ATP5MC3 and NSF and ATP5MF and ATP5PD and ATP5ME and ATP5PB and ATP5MG and ATP5PF) or (ATP5MG and ATP5MC2 and NSF and ATP5PD and ATP5PB and ATP5MF and ATP5PF and ATP5ME) or (NSF and ATP5MF and ATP5PD and ATP5ME and ATP5MC3 and ATP5PB and ATP5MG and ATP5PF) or (NSF and ATP5MF and ATP5PD and ATP5MC1 and ATP5ME and ATP5PB and ATP5MG and ATP5PF) or (NSF and ATP5MF and ATP5PD and ATP5MC1 and ATP5ME and ATP5PB and ATP5MG and ATP5PF) or (NSF and ATP5PB and ATP5PD and ATP5ME and ATP5MG and ATP5MF and ATP5MC3 and ATP5PF) or (ATP5MG and NSF and ATP5PD and ATP5MF and ATP5PF and ATP5PB and ATP5ME and ATP5MC3) or (ATP5MG and NSF and ATP5PD and ATP5MF and ATP5PB and ATP5PF and ATP5ME and ATP5MC3) or (ATP5MG and NSF and ATP5PD and ATP5PB and ATP5MF and ATP5PF and ATP5ME and ATP5MC3) or (NSF and ATP5PB and ATP5PD and ATP5MC1 and ATP5ME and ATP5MG and ATP5MF and ATP5PF) or (ATP5MG and NSF and ATP5MC1 and ATP5PD and ATP5PB and ATP5PF and ATP5MF and ATP5ME) or (ATP5MC2 and NSF and ATP5MF and ATP5PD and ATP5ME and ATP5PB and ATP5MG and ATP5PF) or (NSF and ATP5PB and ATP5PD and ATP5ME and ATP5MC3 and ATP5MG and ATP5MF and ATP5PF) or (ATP5MG and NSF and ATP5PD and ATP5PF and ATP5MF and ATP5PB and ATP5MC1 and ATP5ME) or (NSF and ATP5PB and ATP5PD and ATP5PF and ATP5ME and ATP5MC3 and ATP5MG and ATP5MF) or (NSF and ATP5PD and ATP5ME and ATP5PB and ATP5MG and ATP5MC2 and ATP5MF and ATP5PF) or (NSF and ATP5MF and ATP5PB and ATP5PD and ATP5ME and ATP5MG and ATP5PF and ATP5MC3) or (ATP5MG and ATP5MC2 and NSF and ATP5PD and ATP5MF and ATP5PF and ATP5ME and ATP5PB) or (ATP5MG and NSF and ATP5PD and ATP5PF and ATP5MF and ATP5MC2 and ATP5ME and ATP5PB) or (NSF and ATP5PB and ATP5PD and ATP5MC1 and ATP5ME and ATP5MG and ATP5MF and ATP5PF) or (NSF and ATP5MF and ATP5PB and ATP5PD and ATP5PF and ATP5ME and ATP5MG and ATP5MC2) or (ATP5MG and NSF and ATP5PD and ATP5MF and ATP5PB and ATP5MC3 and ATP5PF and ATP5ME) or (ATP5MC3 and NSF and ATP5PD and ATP5PF and ATP5ME and ATP5PB and ATP5MG and ATP5MF) or (NSF and ATP5MF and ATP5PB and ATP5PD and ATP5PF and ATP5ME and ATP5MC3 and ATP5MG) or (NSF and ATP5MF and ATP5PD and ATP5ME and ATP5PB and ATP5MG and ATP5MC2 and ATP5PF) or (ATP5MG and NSF and ATP5MC1 and ATP5MF and ATP5PD and ATP5PF and ATP5ME and ATP5PB) or (ATP5MG and ATP5MC2 and NSF and ATP5PD and ATP5MF and ATP5PB and ATP5PF and ATP5ME) or (ATP5MG and NSF and ATP5PD and ATP5PB and ATP5MF and ATP5MC3 and ATP5PF and ATP5ME) or (ATP5MG and ATP5MC2 and NSF and ATP5PD and ATP5PB and ATP5PF and ATP5MF and ATP5ME) or (ATP5MC3 and NSF and ATP5PB and ATP5PD and ATP5ME and ATP5MG and ATP5MF and ATP5PF) or (ATP5MG and NSF and ATP5MC1 and ATP5PD and ATP5PB and ATP5MF and ATP5PF and ATP5ME) or (ATP5MG and NSF and ATP5MC1 and ATP5PD and ATP5MF and ATP5PB and ATP5PF and ATP5ME) or (ATP5MG and NSF and ATP5MC1 and ATP5PB and ATP5MF and ATP5PD and ATP5PF and ATP5ME) or (ATP5MG and NSF and ATP5PD and ATP5PB and ATP5MC2 and ATP5PF and ATP5MF and ATP5ME) or (NSF and ATP5PB and ATP5PF and ATP5PD and ATP5ME and ATP5MG and ATP5MC2 and ATP5MF) or (ATP5MC3 and ATP5MG and NSF and ATP5PD and ATP5MF and ATP5PF and ATP5ME and ATP5PB) or (ATP5MC3 and ATP5MG and NSF and ATP5PD and ATP5PB and ATP5MF and ATP5PF and ATP5ME) or (ATP5MG and NSF and ATP5PD and ATP5PF and ATP5PB and ATP5MF and ATP5ME and ATP5MC3) or (ATP5MC2 and NSF and ATP5PF and ATP5PB and ATP5PD and ATP5ME and ATP5MG and ATP5MF) or (NSF and ATP5MF and ATP5PD and ATP5MC1 and ATP5ME and ATP5PB and ATP5MG and ATP5PF) or (ATP5MG and NSF and ATP5MC1 and ATP5MF and ATP5PF and ATP5PB and ATP5PD and ATP5ME) or (NSF and ATP5PF and ATP5PB and ATP5PD and ATP5ME and ATP5MG and ATP5MC2 and ATP5MF) or (ATP5MG and NSF and ATP5MC1 and ATP5PD and ATP5MF and ATP5PF and ATP5ME and ATP5PB) or (ATP5MG and NSF and ATP5PD and ATP5PF and ATP5PB and ATP5MF and ATP5MC1 and ATP5ME) or (ATP5MG and NSF and ATP5MC1 and ATP5PD and ATP5MF and ATP5PB and ATP5PF and ATP5ME) or (ATP5MC3 and ATP5MG and NSF and ATP5PD and ATP5MF and ATP5PF and ATP5ME and ATP5PB) or (ATP5MC3 and ATP5MG and NSF and ATP5PD and ATP5PB and ATP5MF and ATP5PF and ATP5ME)or (ATP5MG and NSF and ATP5PD and ATP5PF and ATP5MF and ATP5MC3 and ATP5ME and ATP5PB) or (NSF and ATP5PB and ATP5PD and ATP5ME and ATP5MC3 and ATP5MG and ATP5MF and ATP5PF) or (ATP5MG and NSF and ATP5PD and ATP5MF and ATP5MC2 and ATP5PF and ATP5ME and ATP5PB) or (ATP5MG and NSF and ATP5MC1 and ATP5PD and ATP5MF and ATP5PB and ATP5PF and ATP5ME) or (ATP5MG and NSF and ATP5MC1 and ATP5PB and ATP5PD and ATP5MF and ATP5PF and ATP5ME) or (ATP5MG and NSF and ATP5PD and ATP5MF and ATP5PF and ATP5ME and ATP5MC3 and ATP5PB) or (ATP5MC3 and ATP5MG and NSF and ATP5PD and ATP5MF and ATP5PF and ATP5ME and ATP5PB) or (ATP5MC2 and NSF and ATP5MF and ATP5PB and ATP5PD and ATP5ME and ATP5MG and ATP5PF) or (NSF and ATP5PD and ATP5ME and ATP5PB and ATP5MG and ATP5MC2 and ATP5PF and ATP5MF) or (ATP5MG and NSF and ATP5PD and ATP5MF and ATP5PF and ATP5MC1 and ATP5ME and ATP5PB) or (ATP5MG and NSF and ATP5MC1 and ATP5PD and ATP5MF and ATP5PF and ATP5ME and ATP5PB) or (ATP5MG and NSF and ATP5PD and ATP5MF and ATP5PF and ATP5ME and ATP5MC3 and ATP5PB) or (ATP5MG and NSF and ATP5PD and ATP5MC2 and ATP5PB and ATP5MF and ATP5PF and ATP5ME) or (ATP5MC3 and NSF and ATP5PB and ATP5PF and ATP5PD and ATP5ME and ATP5MG and ATP5MF) or (ATP5MG and NSF and ATP5MC1 and ATP5PD and ATP5MF and ATP5PF and ATP5ME and ATP5PB) or (ATP5MC3 and NSF and ATP5PB and ATP5PD and ATP5PF and ATP5ME and ATP5MG and ATP5MF) or (ATP5MC2 and NSF and ATP5PD and ATP5ME and ATP5PB and ATP5MG and ATP5PF and ATP5MF) or (ATP5MG and NSF and ATP5PD and ATP5MF and ATP5PB and ATP5PF and ATP5ME and ATP5MC3) or (ATP5MG and NSF and ATP5PD and ATP5MF and ATP5MC2 and ATP5PF and ATP5ME and ATP5PB) or (ATP5MG and ATP5MC2 and NSF and ATP5PD and ATP5MF and ATP5PF and ATP5ME and ATP5PB) or (ATP5MG and NSF and ATP5PD and ATP5MF and ATP5PB and ATP5PF and ATP5MC1 and ATP5ME) or (NSF and ATP5PB and ATP5PD and ATP5PF and ATP5ME and ATP5MG and ATP5MF and ATP5MC3) or (ATP5MG and NSF and ATP5PD and ATP5PB and ATP5MF and ATP5PF and ATP5ME and ATP5MC3) or (ATP5MC2 and NSF and ATP5PF and ATP5PD and ATP5ME and ATP5PB and ATP5MG and ATP5MF) or (NSF and ATP5PB and ATP5PD and ATP5ME and ATP5MC3 and ATP5MG and ATP5PF and ATP5MF) or (ATP5MG and ATP5MC2 and NSF and ATP5PD and ATP5PB and ATP5MF and ATP5PF and ATP5ME) or (ATP5MG and ATP5MC2 and NSF and ATP5PD and ATP5MF and ATP5PB and ATP5PF and ATP5ME) or (ATP5MG and NSF and ATP5PD and ATP5PF and ATP5MF and ATP5MC1 and ATP5ME and ATP5PB) or (ATP5MG and NSF and ATP5MC1 and ATP5PD and ATP5MF and ATP5PF and ATP5ME and ATP5PB) or (ATP5MG and NSF and ATP5MC1 and ATP5MF and ATP5PB and ATP5PD and ATP5PF and ATP5ME) or (NSF and ATP5PB and ATP5PD and ATP5ME and ATP5MG and ATP5PF and ATP5MC3 and ATP5MF) or (ATP5MG and NSF and ATP5MC1 and ATP5PD and ATP5MF and ATP5PB and ATP5PF and ATP5ME) or (NSF and ATP5PD and ATP5ME and ATP5PB and ATP5MG and ATP5MC2 and ATP5PF and ATP5MF) or (ATP5MC3 and ATP5MG and NSF and ATP5PD and ATP5PF and ATP5PB and ATP5MF and ATP5ME) or (ATP5MG and NSF and ATP5MC1 and ATP5PB and ATP5MF and ATP5PD and ATP5PF and ATP5ME) or (NSF and ATP5PB and ATP5PD and ATP5PF and ATP5ME and ATP5MC3 and ATP5MG and ATP5MF) or (NSF and ATP5PF and ATP5PB and ATP5PD and ATP5MC1 and ATP5ME and ATP5MG and ATP5MF) or (ATP5MG and NSF and ATP5PD and ATP5MF and ATP5PB and ATP5PF and ATP5MC2 and ATP5ME) or (ATP5MG and NSF and ATP5PD and ATP5PF and ATP5MF and ATP5PB and ATP5MC3 and ATP5ME) or (ATP5MG and NSF and ATP5PD and ATP5MF and ATP5PB and ATP5PF and ATP5MC3 and ATP5ME) or (NSF and ATP5PD and ATP5PF and ATP5ME and ATP5PB and ATP5MG and ATP5MF and ATP5MC3) or (NSF and ATP5MF and ATP5PD and ATP5ME and ATP5PB and ATP5MG and ATP5MC2 and ATP5PF) or (NSF and ATP5MF and ATP5PF and ATP5PB and ATP5PD and ATP5ME and ATP5MG and ATP5MC3) or (NSF and ATP5PB and ATP5PD and ATP5ME and ATP5MG and ATP5MC2 and ATP5PF and ATP5MF) or (ATP5MC2 and NSF and ATP5MF and ATP5PB and ATP5PD and ATP5ME and ATP5MG and ATP5PF) or (ATP5MC3 and NSF and ATP5PB and ATP5PF and ATP5PD and ATP5ME and ATP5MG and ATP5MF) or (NSF and ATP5PB and ATP5PD and ATP5MC1 and ATP5ME and ATP5MG and ATP5MF and ATP5PF) or (ATP5MG and NSF and ATP5PD and ATP5PB and ATP5PF and ATP5MF and ATP5MC1 and ATP5ME) or (NSF and ATP5PB and ATP5PD and ATP5ME and ATP5MG and ATP5MC2 and ATP5MF and ATP5PF) or (NSF and ATP5MF and ATP5PB and ATP5PD and ATP5MC1 and ATP5ME and ATP5MG and ATP5PF) or (ATP5MG and NSF and ATP5PD and ATP5MF and ATP5PF and ATP5MC3 and ATP5ME and ATP5PB) or (NSF and ATP5PD and ATP5ME and ATP5PB and ATP5MG and ATP5MC2 and ATP5MF and ATP5PF) or (ATP5MG and NSF and ATP5PD and ATP5PB and ATP5PF and ATP5MF and ATP5MC1 and ATP5ME) or (ATP5MG and NSF and ATP5MC1 and ATP5MF and ATP5PB and ATP5PD and ATP5PF and ATP5ME) or (NSF and ATP5MF and ATP5PB and ATP5PD and ATP5ME and ATP5MG and ATP5PF and ATP5MC3) or (NSF and ATP5PB and ATP5PD and ATP5MC1 and ATP5ME and ATP5MG and ATP5MF and ATP5PF) or (ATP5MG and NSF and ATP5MC1 and ATP5MF and ATP5PF and ATP5PD and ATP5ME and ATP5PB) or (ATP5MG and NSF and ATP5PD and ATP5PB and ATP5MC2 and ATP5MF and ATP5PF and ATP5ME) or (NSF and ATP5PB and ATP5PD and ATP5PF and ATP5ME and ATP5MG and ATP5MF and ATP5MC3) or (ATP5MC2 and NSF and ATP5PF and ATP5PD and ATP5ME and ATP5PB and ATP5MG and ATP5MF) or (ATP5MG and NSF and ATP5MC1 and ATP5MF and ATP5PB and ATP5PD and ATP5PF and ATP5ME) or (NSF and ATP5PB and ATP5PD and ATP5ME and ATP5MC3 and ATP5MG and ATP5MF and ATP5PF) or (NSF and ATP5PB and ATP5PD and ATP5MC1 and ATP5ME and ATP5MG and ATP5PF and ATP5MF) or (ATP5MG and NSF and ATP5PD and ATP5MF and ATP5PF and ATP5ME and ATP5MC3 and ATP5PB) or (ATP5MG and NSF and ATP5PD and ATP5MC2 and ATP5MF and ATP5PF and ATP5ME and ATP5PB) or (ATP5MG and NSF and ATP5MC1 and ATP5PD and ATP5MF and ATP5PF and ATP5ME and ATP5PB) or (NSF and ATP5PB and ATP5PD and ATP5ME and ATP5MG and ATP5MC2 and ATP5MF and ATP5PF) or (NSF and ATP5MF and ATP5PF and ATP5PD and ATP5ME and ATP5MC3 and ATP5PB and ATP5MG) or (ATP5MC3 and NSF and ATP5PF and ATP5PB and ATP5PD and ATP5ME and ATP5MG and ATP5MF) or (NSF and ATP5PB and ATP5PD and ATP5ME and ATP5MG and ATP5PF and ATP5MC3 and ATP5MF) or (ATP5MC3 and NSF and ATP5PD and ATP5ME and ATP5PB and ATP5MG and ATP5PF and ATP5MF) or (ATP5MG and NSF and ATP5MC1 and ATP5PD and ATP5MF and ATP5PB and ATP5PF and ATP5ME) or (ATP5MG and ATP5MC2 and NSF and ATP5PD and ATP5PB and ATP5MF and ATP5PF and ATP5ME) or (ATP5MG and ATP5MC2 and NSF and ATP5PD and ATP5MF and ATP5PF and ATP5ME and ATP5PB) or (ATP5MC2 and NSF and ATP5PB and ATP5PD and ATP5ME and ATP5MG and ATP5PF and ATP5MF) or (NSF and ATP5MF and ATP5PF and ATP5PD and ATP5MC1 and ATP5ME and ATP5PB and ATP5MG) or (ATP5MG and NSF and ATP5PD and ATP5MF and ATP5PF and ATP5MC3 and ATP5ME and ATP5PB) or (ATP5MG and ATP5MC2 and NSF and ATP5PD and ATP5MF and ATP5PB and ATP5PF and ATP5ME) or (ATP5MG and ATP5MC2 and NSF and ATP5PD and ATP5PB and ATP5PF and ATP5MF and ATP5ME) or (ATP5MC3 and ATP5MG and NSF and ATP5PD and ATP5PB and ATP5MF and ATP5PF and ATP5ME) or (ATP5MC3 and NSF and ATP5MF and ATP5PB and ATP5PD and ATP5ME and ATP5MG and ATP5PF) or (NSF and ATP5PB and ATP5PD and ATP5ME and ATP5MC3 and ATP5MG and ATP5PF and ATP5MF) or (NSF and ATP5PF and ATP5PD and ATP5ME and ATP5PB and ATP5MG and ATP5MC3 and ATP5MF) or (ATP5MC2 and NSF and ATP5PD and ATP5PF and ATP5ME and ATP5PB and ATP5MG and ATP5MF) or (ATP5MG and NSF and ATP5PD and ATP5MF and ATP5PB and ATP5PF and ATP5MC3 and ATP5ME) or (NSF and ATP5MF and ATP5PB and ATP5PF and ATP5PD and ATP5ME and ATP5MG and ATP5MC3) or (NSF and ATP5PD and ATP5ME and ATP5PB and ATP5MG and ATP5PF and ATP5MC3 and ATP5MF) or (ATP5MG and NSF and ATP5PD and ATP5MF and ATP5PB and ATP5MC1 and ATP5PF and ATP5ME) or (ATP5MC2 and NSF and ATP5MF and ATP5PB and ATP5PD and ATP5ME and ATP5MG and ATP5PF) or (ATP5MG and NSF and ATP5PD and ATP5PB and ATP5MF and ATP5PF and ATP5ME and ATP5MC3) or (NSF and ATP5MF and ATP5PB and ATP5PD and ATP5ME and ATP5MG and ATP5MC2 and ATP5PF) or (NSF and ATP5PB and ATP5PD and ATP5ME and ATP5MG and ATP5MC3 and ATP5MF and ATP5PF) or (ATP5MG and NSF and ATP5PD and ATP5MF and ATP5MC2 and ATP5PB and ATP5PF and ATP5ME) or (ATP5MG and NSF and ATP5PD and ATP5PF and ATP5MF and ATP5MC1 and ATP5ME and ATP5PB) or (ATP5MG and NSF and ATP5MC1 and ATP5PD and ATP5PF and ATP5MF and ATP5PB and ATP5ME) or (NSF and ATP5MF and ATP5PD and ATP5PF and ATP5ME and ATP5MC3 and ATP5PB and ATP5MG) or (ATP5MG and NSF and ATP5MC1 and ATP5PD and ATP5MF and ATP5PB and ATP5PF and ATP5ME) or (ATP5MG and NSF and ATP5PD and ATP5MF and ATP5PB and ATP5PF and ATP5ME and ATP5MC3) or (NSF and ATP5PD and ATP5PF and ATP5ME and ATP5PB and ATP5MG and ATP5MC2 and ATP5MF) or (ATP5MC2 and NSF and ATP5MF and ATP5PD and ATP5ME and ATP5PB and ATP5MG and ATP5PF) or (ATP5MG and NSF and ATP5MC1 and ATP5MF and ATP5PB and ATP5PD and ATP5PF and ATP5ME) or (ATP5MC3 and NSF and ATP5PB and ATP5PD and ATP5ME and ATP5MG and ATP5PF and ATP5MF) or (ATP5MG and NSF and ATP5PD and ATP5PB and ATP5MF and ATP5PF and ATP5ME and ATP5MC3) or (ATP5MG and NSF and ATP5PD and ATP5MF and ATP5MC1 and ATP5PF and ATP5ME and ATP5PB) or (ATP5MG and ATP5MC2 and NSF and ATP5PD and ATP5MF and ATP5PB and ATP5PF and ATP5ME) or (ATP5MG and NSF and ATP5PD and ATP5MF and ATP5PF and ATP5ME and ATP5MC3 and ATP5PB) or (ATP5MC2 and NSF and ATP5PB and ATP5PD and ATP5ME and ATP5MG and ATP5MF and ATP5PF) or (ATP5MC3 and NSF and ATP5PB and ATP5PD and ATP5ME and ATP5MG and ATP5MF and ATP5PF) or (ATP5MC3 and NSF and ATP5MF and ATP5PD and ATP5ME and ATP5PB and ATP5MG and ATP5PF) or (ATP5MG and NSF and ATP5MC1 and ATP5PF and ATP5MF and ATP5PB and ATP5PD and ATP5ME) or (ATP5MG and NSF and ATP5MC1 and ATP5MF and ATP5PD and ATP5PF and ATP5ME and ATP5PB) or (NSF and ATP5MF and ATP5PF and ATP5PB and ATP5PD and ATP5ME and ATP5MC3 and ATP5MG) or (ATP5MG and NSF and ATP5MC1 and ATP5PD and ATP5PB and ATP5PF and ATP5MF and ATP5ME) or (NSF and ATP5PF and ATP5PB and ATP5PD and ATP5ME and ATP5MC3 and ATP5MG and ATP5MF) or (ATP5MG and NSF and ATP5PD and ATP5MC2 and ATP5PB and ATP5PF and ATP5MF and ATP5ME) or (ATP5MG and NSF and ATP5PD and ATP5MF and ATP5PB and ATP5PF and ATP5ME and ATP5MC3) or (ATP5MC3 and NSF and ATP5MF and ATP5PB and ATP5PD and ATP5PF and ATP5ME and ATP5MG) or (NSF and ATP5MF and ATP5PB and ATP5PF and ATP5PD and ATP5ME and ATP5MC3 and ATP5MG) or (ATP5MG and NSF and ATP5PD and ATP5MF and ATP5PB and ATP5PF and ATP5MC3 and ATP5ME) or (ATP5MC3 and ATP5MG and NSF and ATP5PD and ATP5PF and ATP5MF and ATP5ME and ATP5PB) or (ATP5MG and NSF and ATP5PD and ATP5PB and ATP5PF and ATP5MF and ATP5MC1 and ATP5ME) or (NSF and ATP5MF and ATP5PB and ATP5PD and ATP5ME and ATP5MG and ATP5PF and ATP5MC3) or (ATP5MG and NSF and ATP5MC1 and ATP5PD and ATP5PB and ATP5PF and ATP5MF and ATP5ME) or (NSF and ATP5PB and ATP5PD and ATP5PF and ATP5ME and ATP5MG and ATP5MC2 and ATP5MF) or (NSF and ATP5PD and ATP5PF and ATP5MC1 and ATP5ME and ATP5PB and ATP5MG and ATP5MF) or (NSF and ATP5PD and ATP5ME and ATP5PB and ATP5MG and ATP5MC2 and ATP5MF and ATP5PF) or (ATP5MC2 and NSF and ATP5PB and ATP5PD and ATP5ME and ATP5MG and ATP5MF and ATP5PF) or (ATP5MC3 and ATP5MG and NSF and ATP5PD and ATP5MF and ATP5PF and ATP5ME and ATP5PB) or (ATP5MG and NSF and ATP5MC1 and ATP5PB and ATP5PF and ATP5MF and ATP5PD and ATP5ME) or (ATP5MG and NSF and ATP5MC1 and ATP5PD and ATP5MF and ATP5PB and ATP5PF and ATP5ME) or (ATP5MG and NSF and ATP5PD and ATP5PB and ATP5PF and ATP5MF and ATP5MC3 and ATP5ME) or (NSF and ATP5PB and ATP5PD and ATP5ME and ATP5MG and ATP5MC2 and ATP5PF and ATP5MF) or (ATP5MG and NSF and ATP5PD and ATP5MF and ATP5MC2 and ATP5PF and ATP5ME and ATP5PB) or (NSF and ATP5MF and ATP5PB and ATP5PD and ATP5ME and ATP5MC3 and ATP5MG and ATP5PF) or (NSF and ATP5MF and ATP5PD and ATP5ME and ATP5MC3 and ATP5PB and ATP5MG and ATP5PF) or (NSF and ATP5MF and ATP5PF and ATP5PD and ATP5ME and ATP5PB and ATP5MG and ATP5MC3) or (ATP5MG and NSF and ATP5PD and ATP5PB and ATP5PF and ATP5MF and ATP5MC2 and ATP5ME) or (ATP5MC3 and NSF and ATP5PD and ATP5ME and ATP5PB and ATP5MG and ATP5MF and ATP5PF) or (ATP5MG and ATP5MC2 and NSF and ATP5PD and ATP5MF and ATP5PB and ATP5PF and ATP5ME) or (NSF and ATP5PB and ATP5PD and ATP5ME and ATP5MC3 and ATP5MG and ATP5MF and ATP5PF) or (ATP5MG and NSF and ATP5PD and ATP5MF and ATP5MC2 and ATP5PB and ATP5PF and ATP5ME) or (ATP5MC3 and ATP5MG and NSF and ATP5PD and ATP5PB and ATP5PF and ATP5MF and ATP5ME) or (ATP5MC3 and ATP5MG and NSF and ATP5PD and ATP5PF and ATP5MF and ATP5ME and ATP5PB) or (ATP5MG and NSF and ATP5PD and ATP5PB and ATP5MF and ATP5PF and ATP5MC1 and ATP5ME) or (NSF and ATP5PB and ATP5PD and ATP5PF and ATP5MC1 and ATP5ME and ATP5MG and ATP5MF) or (ATP5MC2 and NSF and ATP5PD and ATP5ME and ATP5PB and ATP5MG and ATP5MF and ATP5PF) or (ATP5MC2 and NSF and ATP5MF and ATP5PB and ATP5PD and ATP5ME and ATP5MG and ATP5PF) or (ATP5MG and NSF and ATP5PD and ATP5PB and ATP5MF and ATP5MC1 and ATP5PF and ATP5ME) or (ATP5MG and NSF and ATP5MC1 and ATP5MF and ATP5PB and ATP5PF and ATP5PD and ATP5ME) or (ATP5MC3 and ATP5MG and NSF and ATP5PD and ATP5PF and ATP5MF and ATP5PB and ATP5ME) or (NSF and ATP5PB and ATP5PD and ATP5ME and ATP5MG and ATP5MC2 and ATP5MF and ATP5PF)or (ATP5MC3 and ATP5MG and NSF and ATP5PD and ATP5PB and ATP5PF and ATP5MF and ATP5ME) or (ATP5MG and NSF and ATP5PD and ATP5MF and ATP5PF and ATP5ME and ATP5MC3 and ATP5PB) or (NSF and ATP5PB and ATP5PF and ATP5PD and ATP5MC1 and ATP5ME and ATP5MG and ATP5MF) or (ATP5MG and NSF and ATP5MC1 and ATP5PD and ATP5MF and ATP5PF and ATP5ME and ATP5PB) or (ATP5MG and NSF and ATP5PD and ATP5MF and ATP5PB and ATP5PF and ATP5MC1 and ATP5ME) or (NSF and ATP5MF and ATP5PB and ATP5PD and ATP5MC1 and ATP5ME and ATP5MG and ATP5PF) or (ATP5MG and ATP5MC2 and NSF and ATP5PD and ATP5PB and ATP5MF and ATP5PF and ATP5ME)) and (ATP5PO and ATP5MGL and DMAC2L)

241. "NADH Dehydrogenase, Mitochondrial", EC 1.6.99.3
   5 Hydrogen Ion [mitochondrion] + NADH [mitochondrion] + Ubiquinone-1 [mitochondrion] → NAD [mitochondrion] + QH2 [mitochondrion] + 4 Hydrogen Ion [compartment i]
   Genes: (NDUFB9 and NDUFS2 and NDUFS1 and NDUFA6 and NDUFA12 and NDUFB3 and NDUFB4 and NDUFS6 and NDUFC2 and NDUFA3 and NDUFA1 and NDUFS7 and NDUFS8 and NDUFB6 and NDUFC1 and NDUFA10 and NDUFS5 and NDUFB10 and MT-ND3 and TUSC3 and NDUFS3 and MT-ND6 and MT-ND4L and NDUFB1 and NDUFA7 and NDUFV1 and NDUFA5 and MT-ND4 and COXFA4 and NDUFA13 and NDUFB8 and NDUFA9 and NDUFA11 and NDUFB5 and NDUFS4 and NDUFB7 and MT-ND2 and NDUFA2 and NDUFA8 and NDUFB2 and MT-ND1 and NDUFV3 and NDUFAB1 and NDUFV2 and MT-ND5) or (NDUFB9 and NDUFS2 and NDUFS1 and NDUFA12 and NDUFA6 and NDUFB3 and NDUFB4 and NDUFS6 and NDUFA3 and NDUFC2 and NDUFA1 and NDUFS7 and NDUFS8 and TUSC3 and NDUFC1 and NDUFV3 and NDUFA10 and NDUFS5 and NDUFB10 and MT-ND3 and NDUFS3 and MT-ND6 and NDUFB6 and MT-ND4L and NDUFB1 and NDUFA7 and NDUFA5 and NDUFV1 and MT-ND4 and COXFA4 and NDUFA13 and NDUFB8 and NDUFA9 and NDUFA11 and NDUFB5 and NDUFS4 and MT-ND2 and NDUFB7 and NDUFA2 and NDUFA8 and NDUFB2 and NDUFAB1 and MT-ND1 and MT-ND5 and NDUFV2) or (NDUFB9 and NDUFS2 and NDUFS1 and NDUFA12 and NDUFA6 and NDUFB3 and NDUFB4 and NDUFS6 and NDUFC2 and NDUFA3 and NDUFS7 and NDUFA1 and NDUFS8 and TUSC3 and NDUFB6 and NDUFC1 and NDUFA10 and NDUFS5 and NDUFB10 and MT-ND3 and NDUFS3 and MT-ND6 and MT-ND4L and NDUFB1 and NDUFA7 and NDUFA5 and NDUFV1 and MT-ND4 and COXFA4 and NDUFA13 and NDUFB8 and NDUFA9 and NDUFB5 and NDUFA11 and NDUFS4 and MT-ND2 and NDUFB7 and NDUFA2 and NDUFA8 and NDUFB2 and NDUFV3 and NDUFAB1 and MT-ND1 and MT-ND5 and NDUFV2) or (NDUFB9 and NDUFS2 and NDUFS1 and NDUFA6 and NDUFA12 and NDUFB3 and NDUFB4 and NDUFS6 and NDUFC2 and NDUFA3 and NDUFS7 and NDUFA1 and NDUFS8 and NDUFC1 and NDUFA10 and NDUFS5 and MT-ND3 and NDUFB10 and NDUFS3 and TUSC3 and MT-ND6 and NDUFB6 and MT-ND4L and NDUFB1 and NDUFA7 and NDUFV1 and NDUFA5 and MT-ND4 and COXFA4 and NDUFA13 and NDUFB8 and NDUFA9 and NDUFB5 and NDUFA11 and NDUFS4 and NDUFB7 and MT-ND2 and NDUFA2 and NDUFA8 and NDUFB2 and NDUFAB1 and MT-ND1 and NDUFV3 and NDUFV2 and MT-ND5) or (NDUFB9 and NDUFS2 and NDUFS1 and NDUFA12 and NDUFA6 and NDUFB3 and NDUFB4 and NDUFS6 and NDUFA3 and NDUFC2 and NDUFA1 and NDUFS7 and NDUFS8 and NDUFC1 and NDUFV3 and NDUFA10 and NDUFS5 and NDUFB10 and MT-ND3 and NDUFS3 and TUSC3 and MT-ND6 and MT-ND4L and NDUFB6 and NDUFB1 and NDUFA7 and NDUFV1 and NDUFA5 and MT-ND4 and COXFA4 and NDUFA13 and NDUFB8 and NDUFA9 and NDUFA11 and NDUFB5 and NDUFS4 and NDUFB7 and MT-ND2 and NDUFA2 and NDUFA8 and NDUFB2 and NDUFAB1 and MT-ND1 and MT-ND5 and NDUFV2) or (NDUFB9 and NDUFS2 and NDUFS1 and NDUFA12 and NDUFA6 and NDUFB3 and NDUFB4 and NDUFS6 and NDUFA3 and NDUFC2 and NDUFS7 and NDUFA1 and NDUFS8 and NDUFB6 and NDUFC1 and NDUFV3 and NDUFA10 and NDUFS5 and MT-ND3 and NDUFB10 and NDUFS3 and TUSC3 and MT-ND6 and MT-ND4L and NDUFB1 and NDUFA7 and NDUFV1 and NDUFA5 and MT-ND4 and COXFA4 and NDUFA13 and NDUFB8 and NDUFA9 and NDUFA11 and NDUFB5 and NDUFS4 and NDUFB7 and MT-ND2 and NDUFA2 and NDUFA8 and NDUFB2 and MT-ND1 and NDUFAB1 and NDUFV2 and MT-ND5) or (NDUFB9 and NDUFS2 and NDUFS1 and NDUFA6 and NDUFA12 and NDUFB3 and NDUFB4 and NDUFS6 and NDUFC2 and NDUFA3 and NDUFA1 and NDUFS7 and NDUFS8 and TUSC3 and NDUFC1 and NDUFA10 and NDUFS5 and MT-ND3 and NDUFB10 and NDUFS3 and MT-ND6 and NDUFB6 and MT-ND4L and NDUFB1 and NDUFA7 and NDUFV1 and NDUFA5 and MT-ND4 and COXFA4 and NDUFA13 and NDUFB8 and NDUFA9 and NDUFB5 and NDUFA11 and NDUFS4 and NDUFB7 and MT-ND2 and NDUFA2 and NDUFA8 and NDUFB2 and MT-ND1 and NDUFV3 and NDUFAB1 and MT-ND5 and NDUFV2) or (NDUFB9 and NDUFS2 and NDUFS1 and NDUFA6 and NDUFA12 and NDUFB3 and NDUFB4 and NDUFS6 and NDUFC2 and NDUFA3 and NDUFS7 and NDUFA1 and NDUFS8 and TUSC3 and NDUFB6 and NDUFC1 and NDUFV3 and NDUFA10 and NDUFS5 and MT-ND3 and NDUFB10 and NDUFS3 and MT-ND6 and MT-ND4L and NDUFB1 and NDUFA7 and NDUFA5 and NDUFV1 and MT-ND4 and COXFA4 and NDUFA13 and NDUFB8 and NDUFA9 and NDUFB5 and NDUFA11 and NDUFS4 and NDUFB7 and MT-ND2 and NDUFA2 and NDUFA8 and NDUFB2 and NDUFAB1 and MT-ND1 and MT-ND5 and NDUFV2 and NDUFB11)

242. "Cytochrome C Oxidase, Mitochondrial Complex Iv"
   Oxygen [mitochondrion] + 8 Hydrogen Ion [mitochondrion] + 4 Ferrocytochrome C [mitochondrion] → 2 Water [mitochondrion] + 4 Ferricytochrome C [mitochondrion] + 4 Hydrogen Ion [compartment i]
   Genes: (UQCRC1 and UQCRH and MT-CYB and UQCR11 and UQCR10 and UQCRC2 and CYC1 and UQCRFS1 and UQCRQ and UQCRB and COX6A1 and COX7A2 and COX6B1 and COX7C and COX4I1 and COX7B and COX5B and COX6A2 and COX6C and COX7B2 and COX8A and COX5A and COX8C) or (UQCRC1 and UQCRH and UQCR10 and UQCR11 and MT-CYB and UQCRC2 and UQCRFS1 and CYC1 and UQCRQ and UQCRB and COX6A1 and COX7A2 and COX6B1 and COX7C and COX4I1 and COX7B and COX5B and COX6A2 and COX6C and COX7B2 and COX8A and COX5A and COX8C)

243. Sn-Glycerol-3-Phosphate: (Acceptor) 2-Oxidoreductase
   Ubiquinone-1 [mitochondrion] + Glycerol 3-phosphate [cytosol] → Dihydroxyacetone phosphate [cytosol] + QH2 [mitochondrion]
   Genes: GPD2

244. Glycerophosphate Shuttle for Trasnfer of Reducing Equivalents
   FAD + Glycerol 3-phosphate → FADH + Dihydroxyacetone phosphate  (mitochondrion)

245. Complex Ii Reaction for Respiratory Chain
   FADH + Ubiquinone-1 → FAD + QH2  (mitochondrion)
   Genes: (ETFDH and ETFB and ETFA) or (ETFB and ETFA)

246. Inorganic Diphosphatase, EC 3.6.1.1
   Water + Pyrophosphate → Hydrogen Ion + 2 Phosphate  (cytosol)

247. Inorganic Diphosphatase, EC 3.6.1.1
   Water + Pyrophosphate → Hydrogen Ion + 2 Phosphate  (mitochondrion)
   Genes: PPA2 or PPA2 or PPA2 or PPA2

248. "Ubiquinol-6 Cytochrome C Reductase, Complex Iii"
   2 Hydrogen Ion [mitochondrion] + 2 Ferricytochrome C [mitochondrion] + QH2 [mitochondrion] → Ubiquinone-1 [mitochondrion] + 2 Ferrocytochrome C [mitochondrion] + 4 Hydrogen Ion [compartment i]
   Genes: (UQCRC1 and UQCRH and MT-CYB and UQCR10 and UQCR11 and UQCRC2 and UQCRFS1 and CYC1 and UQCRQ and UQCRB) or (UQCRC1 and UQCRH and MT-CYB and UQCR10 and UQCR11 and UQCRC2 and CYC1 and UQCRFS1 and UQCRQ and UQCRB)

249. "Cytochrome C Oxidase, Mitochondrial Complex Iv"
   Oxygen [mitochondrion] + 7.92 Hydrogen Ion [mitochondrion] + 4 Ferrocytochrome C [mitochondrion] → 1.96 Water [mitochondrion] + 4 Ferricytochrome C [mitochondrion] + 0.02 Superoxide [mitochondrion] + 4 Hydrogen Ion [compartment i]
   Genes: COX8A and COX7A2 and COX5B and COX4I1 and COX8C and COX7A2L and COX7C and MT-CO1 and COX7B and COX6A2 and COX6C and MT-CO2 and COX5A and COX6B2 and MT-CO3 and COX7B2 and COX7A1 and COX6B1 and COX4I2 and COX6A1

Subsystem: Oxidative phosphorylation